Cyanoamino acid metabolism in Bacillus amyloliquefaciens LL3
Subsystem of Path2Models BMID000000140259, a genome-scale metabolic model of Bacillus amyloliquefaciens LL3. It holds 5 reactions and 7 genes.
The model assigns no subsystems; reactions are grouped by the KEGG pathway of their KEGG reaction, so a group may be only a fragment of its pathway. Arrows are two-way because the pipeline did not curate directions.

reaction | equation | compartment | EC | gene rule | PMID
5,10-Methylenetetrahydrofolate:glycine hydroxymethyltransferase | (6R)-5,10-methylenetetrahydrofolate + H2O + glycine <-> L-serine + (6S)-5,6,7,8-tetrahydrofolate | intracellular | 2.1.2.1 | LL3_03838 or LL3_02653 | -
(5-Glutamyl)-peptide:amino-acid 5-glutamyltransferase | H2O + gamma-Glutamyl-beta-cyanoalanine <-> H(+) + 3-cyano-L-alaninate + L-glutamate | intracellular | 2.3.2.2 | LL3_02037 or LL3_03753 | -
gamma-Glutamyl-beta-aminopropiononitrile amidohydrolase | H2O + gamma-glutamyl-beta-aminopropiononitrile <-> β-aminopropionitrile + L-glutamate | intracellular | 2.3.2.2 | LL3_02037 or LL3_03753 | -
L-Asparagine amidohydrolase | NH4(+) + L-aspartate(1-) <-> L-asparagine zwitterion + H2O | intracellular | 3.5.1.1, 3.5.1.38, 3.5.5.4 | LL3_02544 or LL3_01167 or LL3_03133 | -
L-aspartate:ammonia ligase (AMP-forming) | H(+) + diphosphate(3-) + AMP + L-asparagine zwitterion <-> NH4(+) + ATP + L-aspartate(1-) | intracellular | 6.3.1.1, 6.3.5.4 | LL3_01167 or LL3_02544 or LL3_03133 | -

Genes: LL3_02544, LL3_01167, LL3_03133, LL3_03838, LL3_02653, LL3_02037, LL3_03753